One subsystem of G2R10 (sirno/niche_expansion_data), a genome-scale metabolic model of an organism or community that the file does not name: 4 reactions and 2 genes.
The model file names no subsystems; reactions are grouped by the subsystem or pathway that their identifiers have in BiGG, VMH, KEGG or MetaCyc, so a group may be only a fragment of its pathway.

1. Acyl Carrier Protein Synthase, EC 3.6.1.-
   CoA + H2O -> 2 H+ + Pantetheine 4'-phosphate + Adenosine 3',5'-bisphosphate  (cytosol)
   Genes: SEED_fig_6666666_304743_peg_752

2. Hydroxymethylpyrimidine kinase (CTP)
   4-Amino-5-hydroxymethyl-2-methylpyrimidine + CTP -> 4-Amino-2-methyl-5-phosphomethylpyrimidine + CDP + H+  (cytosol)
   Genes: SEED_fig_6666666_304743_peg_2747

3. Hydroxymethylpyrimidine kinase (UTP)
   4-Amino-5-hydroxymethyl-2-methylpyrimidine + UTP -> 4-Amino-2-methyl-5-phosphomethylpyrimidine + H+ + UDP  (cytosol)
   Genes: SEED_fig_6666666_304743_peg_2747

4. Hydroxymethylpyrimidine kinase (GTP)
   4-Amino-5-hydroxymethyl-2-methylpyrimidine + GTP -> 4-Amino-2-methyl-5-phosphomethylpyrimidine + GDP + H+  (cytosol)
   Genes: SEED_fig_6666666_304743_peg_2747

Genes: SEED_fig_6666666_304743_peg_752, SEED_fig_6666666_304743_peg_2747

Subsystem: Vitamins and Cofactor Biosynthesis